BiGGr 562_63863: Nucleotide Metabolism
Organism: Escherichia coli (genome 562.63863)
9 reactions and 9 genes.
The model file names no subsystems; reactions are grouped by the subsystem or pathway that their identifiers have in BiGG, VMH, KEGG or MetaCyc, so a group may be only a fragment of its pathway.

reaction | equation | compartment | EC | gene rule | PMID
CYTDK2_1: cytidine kinase (GTP) | cytidine + GTP(4-) => cytidine 5'-monophosphate(2-) + GDP(3-) + hydron | cytosol | - | AMNPINJH_01748 | -
DURIPP_1: deoxyuridine phosphorylase | 2'-deoxyuridine + phosphate <=> 2-deoxy-alpha-D-ribose 1-phosphate(2-) + uracil | cytosol | - | AMNPINJH_03978 or AMNPINJH_03975 | -
PUNP2_1: purine-nucleoside phosphorylase (Deoxyadenosine) | 2'-deoxyadenosine + phosphate <=> 2-deoxy-alpha-D-ribose 1-phosphate(2-) + adenine | cytosol | - | AMNPINJH_03975 | -
URIK1_1: uridine kinase (ATP:Uridine) | ATP(4-) + uridine => ADP(3-) + hydron + uridine 5'-monophosphate(2-) | cytosol | - | AMNPINJH_01748 | -
NTPP2_1: Nucleoside triphosphate pyrophosphorylase (gtp) | GTP(4-) + H2O => guanosine 5'-monophosphate(2-) + hydron + diphosphate(3-) | cytosol | - | AMNPINJH_03855 or AMNPINJH_01074 | -
ADPRDP_1: ADPribose diphosphatase | ADP-D-ribose(2-) + H2O => adenosine 5'-monophosphate(2-) + 2 hydron + D-ribofuranose 5-phosphate(2-) | cytosol | - | AMNPINJH_00396 or AMNPINJH_00782 | -
NTPP9_1: Nucleoside triphosphate pyrophosphorylase (itp) | H2O + ITP(4-) => hydron + IMP(2-) + diphosphate(3-) | cytosol | - | AMNPINJH_00880 | -
NTPP11_1: Nucleoside triphosphate pyrophosphorylase (xtp) | H2O + XTP(4-) => hydron + diphosphate(3-) + 5'-xanthylate(2-) | cytosol | - | AMNPINJH_00880 | -
ATPX5P: pyridoxamine kinase | ATP(4-) + pyridoxaminium(1+) => ADP(3-) + hydron + pyridoxamine 5'-phosphate(1-) | cytosol | - | AMNPINJH_01400 | -

Genes: AMNPINJH_01748, AMNPINJH_03978, AMNPINJH_03975, AMNPINJH_03855, AMNPINJH_01074, AMNPINJH_00396, AMNPINJH_00782, AMNPINJH_00880, AMNPINJH_01400